Ascorbate and aldarate metabolism in Klebsiella quasipneumoniae 700603
Subsystem of AGORA2 Klebsiella quasipneumoniae 700603, a genome-scale metabolic model of Klebsiella quasipneumoniae 700603, version 2.01. It holds 8 reactions and 17 genes.
Reactions are grouped by the subsystem they have in other AGORA2 strains.

reaction | equation | compartment | EC | gene rule | PMID
ASCBPL: L-ascorbate 6-phosphate lactonase | L-ascorbate-6-phosphate + H2O → 3-keto-L-gulonate-6-phosphate + H+ | cytoplasm | 3.1.1.- | KP700603_RS03735 | -
DKGR: 2,5-diketo-D-gluconate reductase (NADPH) | 2,5-diketo-D-gluconate + H+ + NADPH ⇌ 5-Dehydro-D-gluconate + NADP+ | cytoplasm | - | WP_002908285.1 or WP_004203012.1 | -
GALCTD: galactarate dehydratase | D-Galactarate → 5-Dehydro-4-deoxy-D-glucarate + H2O | cytoplasm | 4.2.1.42 | KP700603_RS05225 or KP700603_RS02335 or KP700603_RS01655 or WP_004886839.1 or WP_004206786.1 or KP700603_RS01680 | -
GLCRAL: 5-dehydro-4-deoxyglucarate aldolase | 5-Dehydro-4-deoxy-D-glucarate → 2-Hydroxy-3-oxopropanoate + Pyruvate | cytoplasm | 4.1.2.20 | KP700603_RS05230 | -
2DH3DGLCA: 2-dehydro-3-deoxyglucarate aldolase (EC 4.1.2.20) | 2-Hydroxy-3-oxopropanoate + Pyruvate ⇌ 2-Dehydro-3-deoxy-D-glucarate | cytoplasm | 4.1.2.20 | KP700603_RS05230 | -
GLCRD: glucarate dehydratase | D-glucarate(2-) → 5-Dehydro-4-deoxy-D-glucarate + H2O | cytoplasm | 4.2.1.40 | WP_004205564.1 or WP_004205567.1 or KP700603_RS07440 or WP_004202396.1 or WP_004206538.1 | -
GLCRHL: D-glucarate hydro-lyase | D-glucarate(2-) → 2-Dehydro-3-deoxy-D-glucarate + H2O | cytoplasm | 4.2.1.40 | WP_004205564.1 or KP700603_RS07440 or WP_004205567.1 or WP_004206538.1 or WP_004202396.1 | -
LGCN14LACH: L-Gulono-1,4-lactone lactonohydrolase | L-gulono-1,4-lactone + H2O ⇌ L-gulonate + H+ | cytoplasm | - | WP_004204468.1 or WP_004203222.1 | -